Pathway: Pentose and glucuronate interconversions - Clostridium pasteurianum BC1
KEGG pathway cpas00040
Organism: Clostridium pasteurianum BC1 (Prokaryotes > Bacteria > Clostridia > Clostridium)
Genes are placed on KEGG's reference pathway by orthology. The organism may not use every step.
Class: Metabolism > Carbohydrate metabolism

Reactions:
- UDP-glucose <=> UDP-glucuronate. UDP-glucose + H2O + 2 NAD+ <=> UDP-glucuronate + 2 NADH + 2 H+ (R00286, EC 1.1.1.22). Catalysed by UDPglucose 6-dehydrogenase: Clopa_0443, Clopa_0855.
- D-Xylulose <=> D-Xylulose 5-phosphate. ATP + D-Xylulose <=> ADP + D-Xylulose 5-phosphate (R01639, EC 2.7.1.17). Catalysed by xylulokinase: Clopa_3681.
- D-Glucose 1-phosphate => UDP-glucose. UTP + D-Glucose 1-phosphate <=> Diphosphate + UDP-glucose (R00289, EC 2.7.7.9). Catalysed by UTP--glucose-1-phosphate uridylyltransferase: Clopa_0875, Clopa_0882, Clopa_0918, Clopa_3051.
- D-Glucuronate <=> D-Fructuronate (R01482, EC 5.3.1.12). Catalysed by glucuronate isomerase: Clopa_4711.
- D-Mannonate <=> 2-Dehydro-3-deoxy-D-gluconate. D-Mannonate <=> 2-Dehydro-3-deoxy-D-gluconate + H2O (R05606, EC 4.2.1.8). Catalysed by mannonate dehydratase: Clopa_1610, Clopa_4710.
- D-Galacturonate <=> D-Tagaturonate (R01983, EC 5.3.1.12). Catalysed by glucuronate isomerase: Clopa_4711.
- D-Altronate => 2-Dehydro-3-deoxy-D-gluconate. D-Altronate <=> 2-Dehydro-3-deoxy-D-gluconate + H2O (R01540, EC 4.2.1.7). Catalysed by altronate dehydratase small subunit: Clopa_0819; altronate dehydratase large subunit: Clopa_0820.
- 3-Dehydro-L-gulonate <=> (4R,5S)-4,5,6-Trihydroxy-2,3-dioxohexanoate. 3-Dehydro-L-gulonate + NAD+ <=> (4R,5S)-4,5,6-Trihydroxy-2,3-dioxohexanoate + NADH + H+ (R02637, EC 1.1.1.130). Catalysed by 3-dehydro-L-gulonate 2-dehydrogenase: Clopa_1614.
- 3-Dehydro-L-gulonate <=> (4R,5S)-4,5,6-Trihydroxy-2,3-dioxohexanoate. 3-Dehydro-L-gulonate + NADP+ <=> (4R,5S)-4,5,6-Trihydroxy-2,3-dioxohexanoate + NADPH + H+ (R02639, EC 1.1.1.130). Catalysed by 3-dehydro-L-gulonate 2-dehydrogenase: Clopa_1614.
- 2-Dehydro-3-deoxy-D-xylonate <=> Pyruvate. 2-Dehydro-3-deoxy-D-xylonate <=> Pyruvate + Glycolaldehyde (R01782, EC 4.1.2.28). Catalysed by 2-dehydro-3-deoxy-D-pentonate aldolase: Clopa_0817.
- 4-Deoxy-L-threo-hex-4-enopyranuronate <=> 5-Dehydro-4-deoxy-D-glucuronate (R13196, EC 4.2.99.25). Catalysed by unsaturated pyranuronate lyase: Clopa_4223.
- 2-Dehydro-3-deoxy-D-gluconate <=> (4S)-4,6-Dihydroxy-2,5-dioxohexanoate. 2-Dehydro-3-deoxy-D-gluconate + NAD+ <=> (4S)-4,6-Dihydroxy-2,5-dioxohexanoate + NADH + H+ (R01542, EC 1.1.1.127). Catalysed by 2-dehydro-3-deoxy-D-gluconate 5-dehydrogenase: Clopa_1615.
- D-Ribulose 5-phosphate <=> D-Xylulose 5-phosphate (R01529, EC 5.1.3.1). Catalysed by ribulose-phosphate 3-epimerase: Clopa_2457, Clopa_4028.
- L-Ribulose 5-phosphate <=> D-Xylulose 5-phosphate (R05850, EC 5.1.3.4). Catalysed by L-ribulose-5-phosphate 4-epimerase: Clopa_3763.
